One subsystem of GCA_014931415.1 (dienerlab/2026_strain_course), a genome-scale metabolic model of an organism or community that the file does not name: 12 reactions and 2 genes.

reaction | equation | compartment | EC | gene rule | PMID
methionine aminotransferase | L-Tyrosine + 4-methylthio 2-oxobutyrate ⇌ L-Methionine + p-hydroxyphenylpyruvate | cytosol | 2.6.1.1, 2.6.1.57, 2.6.1.5, 2.6.1.27 | CP063121_1_1202 or CP063121_1_1426 | -
2-keto-4-methylthiobutyrate transamination | L-Glutamate + 4-methylthio 2-oxobutyrate ⇌ L-Methionine + 2-Oxoglutarate | cytosol | 2.6.1.1, 2.6.1.57, 2.6.1.27 | CP063121_1_1202 or CP063121_1_1426 | -
L-Aspartate:2-oxoglutarate aminotransferase | 2-Oxoglutarate + L-Aspartate ⇌ Oxaloacetate + L-Glutamate | cytosol | 2.6.1.1, 2.6.1.57, 2.6.1.27 | CP063121_1_1202 or CP063121_1_1426 | -
L-Tryptophan:2-oxoglutarate aminotransferase | 2-Oxoglutarate + L-Tryptophan ⇌ L-Glutamate + Indolepyruvate | cytosol | 2.6.1.1, 2.6.1.57, 2.6.1.27 | CP063121_1_1202 or CP063121_1_1426 | -
L-Phenylalanine:2-oxoglutarate aminotransferase | 2-Oxoglutarate + L-Phenylalanine ⇌ L-Glutamate + Phenylpyruvate | cytosol | 2.6.1.1, 2.6.1.57, 2.6.1.27 | CP063121_1_1202 or CP063121_1_1426 | -
L-Tyrosine:2-oxoglutarate aminotransferase | 2-Oxoglutarate + L-Tyrosine ⇌ L-Glutamate + p-hydroxyphenylpyruvate | cytosol | 2.6.1.1, 2.6.1.57, 2.6.1.27 | CP063121_1_1202 or CP063121_1_1426 | -
L-Cysteine:2-oxoglutarate aminotransferase | 2-Oxoglutarate + L-Cysteine ⇌ L-Glutamate + Mercaptopyruvate | cytosol | 2.6.1.1, 2.6.1.57, 2.6.1.27 | CP063121_1_1202 or CP063121_1_1426 | -
L-Cysteate:2-oxoglutarate aminotransferase | 2-Oxoglutarate + L-Cysteate ⇌ L-Glutamate + 3-Sulfopyruvate | cytosol | 2.6.1.1, 2.6.1.57, 2.6.1.27 | CP063121_1_1202 or CP063121_1_1426 | -
3-Sulfino-L-alanine:2-oxoglutarate aminotransferase | 2-Oxoglutarate + 3-Sulfinoalanine ⇌ L-Glutamate + 3-Sulfinopyruvate | cytosol | 2.6.1.1, 2.6.1.57, 2.6.1.27 | CP063121_1_1202 or CP063121_1_1426 | -
5-Hydroxy-L-tryptophan:2-oxoglutarate aminotransferase | 2-Oxoglutarate + 5-Hydroxy-L-tryptophan ⇌ L-Glutamate + 5-Hydroxyindolepyruvate | cytosol | 2.6.1.1, 2.6.1.57, 2.6.1.27 | CP063121_1_1202 or CP063121_1_1426 | -
L-erythro-4-Hydroxyglutamate:2-oxoglutarate aminotransferase | 2-Oxoglutarate + (2S,4R)-2-amino-4-hydroxypentanedioate ⇌ L-Glutamate + (2R)-2-hydroxy-4-oxopentanedioate | cytosol | 2.6.1.1, 2.6.1.57, 2.6.1.27 | CP063121_1_1202 or CP063121_1_1426 | -
L-arogenate:2-oxoglutarate aminotransferase | Oxaloacetate + Pretyrosine ⇌ L-Aspartate + Prephenate | cytosol | 2.6.1.1, 2.6.1.57, 2.6.1.27 | CP063121_1_1202 or CP063121_1_1426 | -

Genes: CP063121_1_1202, CP063121_1_1426

Subsystem: L-tyrosine degradation II